Pathway: Metabolic pathways - Kosakonia sacchari (part 2 of 9)
KEGG pathway ksa01100
Organism: Kosakonia sacchari (Prokaryotes > Bacteria > Enterobacteria > Kosakonia)
Derived from the reference map by orthology, which does not show that the pathway is active here.

[Heme biosynthesis, plants and bacteria, glutamate => heme (module M00121, complete in this genome)]
3. (S)-4-Amino-5-oxopentanoate <=> 5-Aminolevulinate. 5-Aminolevulinate <=> (S)-4-Amino-5-oxopentanoate (R02272, EC 5.4.3.8). Catalysed by glutamate-1-semialdehyde 2,1-aminomutase: C813_11010.
4. 5-Aminolevulinate <=> Porphobilinogen. 2 5-Aminolevulinate <=> Porphobilinogen + 2 H2O (R00036, EC 4.2.1.24). Catalysed by porphobilinogen synthase: C813_10235.
5. Porphobilinogen <=> Hydroxymethylbilane. 4 Porphobilinogen + H2O <=> Hydroxymethylbilane + 4 Ammonia (R00084, EC 2.5.1.61). Catalysed by hydroxymethylbilane synthase: C813_14505.
6. Hydroxymethylbilane <=> Uroporphyrinogen III. Hydroxymethylbilane <=> Uroporphyrinogen III + H2O (R03165, EC 4.2.1.75). Catalysed by uroporphyrinogen-III synthase: C813_14510.
7. Uroporphyrinogen III <=> Coproporphyrinogen III. Uroporphyrinogen III <=> Coproporphyrinogen III + 4 CO2 (R03197, EC 4.1.1.37). Catalysed by uroporphyrinogen decarboxylase: C813_14090.
8. Coproporphyrinogen III <=> Protoporphyrinogen IX. Coproporphyrinogen III + Oxygen <=> Protoporphyrinogen IX + 2 CO2 + 2 H2O (R03220, EC 1.3.3.3). Catalysed by coproporphyrinogen III oxidase: C813_26245. Alternatively: Coproporphyrinogen III + 2 S-Adenosyl-L-methionine <=> Protoporphyrinogen IX + 2 CO2 + 2 L-Methionine + 2 5'-Deoxyadenosine (R06895, EC 1.3.98.3). Catalysed by oxygen-independent coproporphyrinogen III oxidase: C813_03475, C813_15225.
9. Protoporphyrinogen IX <=> Protoporphyrin. Protoporphyrinogen IX + 3 Quinone <=> Protoporphyrin + 3 Hydroquinone (R09489, EC 1.3.5.3). Catalysed by menaquinone-dependent protoporphyrinogen oxidase: hemG (C813_14295). Alternatively: Protoporphyrinogen IX + 3 Acceptor <=> Protoporphyrin + 3 Reduced acceptor (R12605, EC 1.3.99.-). Catalysed by protoporphyrinogen IX oxidase: C813_04550.
10. Protoporphyrin <=> Heme. Protoporphyrin + Fe2+ <=> Heme + 2 H+ (R00310, EC 4.98.1.1). Catalysed by protoporphyrin/coproporphyrin ferrochelatase: C813_09510.

[Valine/isoleucine biosynthesis, pyruvate => valine / 2-oxobutanoate => isoleucine (module M00019, complete in this genome)]
1. Pyruvate <=> (S)-2-Acetolactate. (S)-2-Acetolactate + CO2 <=> 2 Pyruvate (R00226, EC 2.2.1.6). Catalysed by acetolactate synthase I/II/III large subunit: C813_14675, C813_19135, C813_25320, C813_25695; acetolactate synthase I/III small subunit: C813_11355, C813_15765; acetolactate synthase II small subunit: ilvM (C813_14670).
2. (S)-2-Acetolactate <=> 3-Hydroxy-3-methyl-2-oxobutanoic acid (R05071, EC 1.1.1.86). Catalysed by ketol-acid reductoisomerase: C813_14640.
3. 3-Hydroxy-3-methyl-2-oxobutanoic acid => (R)-2,3-Dihydroxy-3-methylbutanoate. (R)-2,3-Dihydroxy-3-methylbutanoate + NADP+ <=> 3-Hydroxy-3-methyl-2-oxobutanoic acid + NADPH + H+ (R04440, EC 1.1.1.86). Catalysed by ketol-acid reductoisomerase: C813_14640.
* Alternative to steps 2-3: (S)-2-Acetolactate => (R)-2,3-Dihydroxy-3-methylbutanoate. (R)-2,3-Dihydroxy-3-methylbutanoate + NADP+ <=> (S)-2-Acetolactate + NADPH + H+ (R04439, EC 1.1.1.86). Catalysed by ketol-acid reductoisomerase: C813_14640.
4. (R)-2,3-Dihydroxy-3-methylbutanoate <=> 3-Methyl-2-oxobutanoic acid. (R)-2,3-Dihydroxy-3-methylbutanoate <=> 3-Methyl-2-oxobutanoic acid + H2O (R04441, EC 4.2.1.9). Catalysed by dihydroxy-acid dehydratase: C813_14655.
5. 3-Methyl-2-oxobutanoic acid <=> L-Valine. L-Valine + 2-Oxoglutarate <=> 3-Methyl-2-oxobutanoic acid + L-Glutamate (R01214, EC 2.6.1.42). Catalysed by branched-chain amino acid aminotransferase: C813_14665.
6. New starting compound: 2-Oxobutanoate <=> (S)-2-Aceto-2-hydroxybutanoate. Pyruvate + 2-Oxobutanoate <=> (S)-2-Aceto-2-hydroxybutanoate + CO2 (R08648, EC 2.2.1.6). Catalysed by acetolactate synthase I/II/III large subunit: C813_14675, C813_19135, C813_25320, C813_25695; acetolactate synthase I/III small subunit: C813_11355, C813_15765; acetolactate synthase II small subunit: ilvM.
7. (S)-2-Aceto-2-hydroxybutanoate <=> (R)-3-Hydroxy-3-methyl-2-oxopentanoate (R05069, EC 1.1.1.86). Catalysed by ketol-acid reductoisomerase: C813_14640.
8. (R)-3-Hydroxy-3-methyl-2-oxopentanoate => (R)-2,3-Dihydroxy-3-methylpentanoate. (R)-2,3-Dihydroxy-3-methylpentanoate + NADP+ <=> (R)-3-Hydroxy-3-methyl-2-oxopentanoate + NADPH + H+ (R05068, EC 1.1.1.86). Catalysed by ketol-acid reductoisomerase: C813_14640.
9. (R)-2,3-Dihydroxy-3-methylpentanoate <=> (S)-3-Methyl-2-oxopentanoic acid. (R)-2,3-Dihydroxy-3-methylpentanoate <=> (S)-3-Methyl-2-oxopentanoic acid + H2O (R05070, EC 4.2.1.9). Catalysed by dihydroxy-acid dehydratase: C813_14655.
10. (S)-3-Methyl-2-oxopentanoic acid <=> L-Isoleucine. L-Isoleucine + 2-Oxoglutarate <=> (S)-3-Methyl-2-oxopentanoic acid + L-Glutamate (R02199, EC 2.6.1.42). Catalysed by branched-chain amino acid aminotransferase: C813_14665.

[Methionine salvage pathway (module M00034, complete in this genome)]
1. L-Methionine <=> S-Adenosyl-L-methionine. Orthophosphate + Diphosphate + S-Adenosyl-L-methionine <=> ATP + L-Methionine + H2O (R00177, EC 2.5.1.6). Catalysed by S-adenosylmethionine synthetase: C813_19490.
2. S-Adenosyl-L-methionine <=> S-Adenosylmethioninamine. S-Adenosyl-L-methionine + H+ <=> S-Adenosylmethioninamine + CO2 (R00178, EC 4.1.1.50). Catalysed by S-adenosylmethionine decarboxylase: C813_11145.
3. S-Adenosylmethioninamine <=> 5'-Methylthioadenosine. S-Adenosylmethioninamine + Putrescine <=> 5'-Methylthioadenosine + Spermidine (R01920, EC 2.5.1.16). Catalysed by spermidine synthase: C813_11140.
4. 5'-Methylthioadenosine <=> 5-Methylthio-D-ribose. 5'-Methylthioadenosine + H2O <=> Adenine + 5-Methylthio-D-ribose (R01401, EC 3.2.2.9). Catalysed by adenosylhomocysteine nucleosidase: C813_10985.
5. 5-Methylthio-D-ribose <=> S-Methyl-5-thio-D-ribose 1-phosphate. ATP + 5-Methylthio-D-ribose <=> ADP + S-Methyl-5-thio-D-ribose 1-phosphate (R04143, EC 2.7.1.100). Catalysed by 5-methylthioribose kinase: C813_08780.
* Alternative to steps 4-5: 5'-Methylthioadenosine <=> S-Methyl-5-thio-D-ribose 1-phosphate. 5'-Methylthioadenosine + Orthophosphate <=> Adenine + S-Methyl-5-thio-D-ribose 1-phosphate (R01402, EC 2.4.2.28). Catalysed by purine-nucleoside/S-methyl-5'-thioadenosine phosphorylase / adenosine deaminase: C813_21685.
6. S-Methyl-5-thio-D-ribose 1-phosphate <=> S-Methyl-5-thio-D-ribulose 1-phosphate (R04420, EC 5.3.1.23). Catalysed by methylthioribose-1-phosphate isomerase: C813_08775.
7. S-Methyl-5-thio-D-ribulose 1-phosphate <=> 2,3-Diketo-5-methylthiopentyl-1-phosphate. S-Methyl-5-thio-D-ribulose 1-phosphate <=> 2,3-Diketo-5-methylthiopentyl-1-phosphate + H2O (R07392, EC 4.2.1.109). Catalysed by methylthioribulose-1-phosphate dehydratase: C813_08600.
8. 2,3-Diketo-5-methylthiopentyl-1-phosphate <=> 2-Hydroxy-3-keto-5-methylthiopentenyl-1-phosphate. Reaction R07393. No gene is listed for this step.
9. 2-Hydroxy-3-keto-5-methylthiopentenyl-1-phosphate <=> 1,2-Dihydroxy-5-(methylthio)pent-1-en-3-one. Reaction R07394. No gene is listed for this step.
* Alternative to steps 8-9: 2,3-Diketo-5-methylthiopentyl-1-phosphate <=> 1,2-Dihydroxy-5-(methylthio)pent-1-en-3-one. 2,3-Diketo-5-methylthiopentyl-1-phosphate + H2O <=> 1,2-Dihydroxy-5-(methylthio)pent-1-en-3-one + Orthophosphate (R07395, EC 3.1.3.77). Catalysed by enolase-phosphatase E1: C813_08605.
10. 1,2-Dihydroxy-5-(methylthio)pent-1-en-3-one <=> 4-Methylthio-2-oxobutanoic acid. 1,2-Dihydroxy-5-(methylthio)pent-1-en-3-one + Oxygen <=> 4-Methylthio-2-oxobutanoic acid + Formate (R07364, EC 1.13.11.54). Catalysed by 1,2-dihydroxy-3-keto-5-methylthiopentene dioxygenase: C813_08610.
11. 4-Methylthio-2-oxobutanoic acid <=> L-Methionine. 4-Methylthio-2-oxobutanoic acid + L-Glutamate <=> L-Methionine + 2-Oxoglutarate (R07396, EC 2.6.1.57). Catalysed by aromatic-amino-acid transaminase: C813_13765.

[Histidine biosynthesis, PRPP => histidine (module M00026, complete in this genome)]
1. 5-Phospho-alpha-D-ribose 1-diphosphate <=> 1-(5-Phospho-D-ribosyl)-ATP. 1-(5-Phospho-D-ribosyl)-ATP + Diphosphate <=> ATP + 5-Phospho-alpha-D-ribose 1-diphosphate (R01071, EC 2.4.2.17). Catalysed by ATP phosphoribosyltransferase: C813_00095.
2. 1-(5-Phospho-D-ribosyl)-ATP <=> Phosphoribosyl-AMP. 1-(5-Phospho-D-ribosyl)-ATP + H2O <=> Phosphoribosyl-AMP + Diphosphate (R04035, EC 3.6.1.31). Catalysed by phosphoribosyl-AMP cyclohydrolase / phosphoribosyl-ATP pyrophosphohydrolase: C813_00060.
3. Phosphoribosyl-AMP <=> 5-(5-Phospho-D-ribosylaminoformimino)-1-(5-phosphoribosyl)-imidazole-4-carboxamide. Phosphoribosyl-AMP + H2O <=> 5-(5-Phospho-D-ribosylaminoformimino)-1-(5-phosphoribosyl)-imidazole-4-carboxamide (R04037, EC 3.5.4.19). Catalysed by phosphoribosyl-AMP cyclohydrolase / phosphoribosyl-ATP pyrophosphohydrolase: C813_00060.
4. 5-(5-Phospho-D-ribosylaminoformimino)-1-(5-phosphoribosyl)-imidazole-4-carboxamide <=> N-(5'-Phospho-D-1'-ribulosylformimino)-5-amino-1-(5''-phospho-D-ribosyl)-4-imidazolecarboxamide (R04640, EC 5.3.1.16). Catalysed by phosphoribosylformimino-5-aminoimidazole carboxamide ribotide isomerase: C813_00070.
5. N-(5'-Phospho-D-1'-ribulosylformimino)-5-amino-1-(5''-phospho-D-ribosyl)-4-imidazolecarboxamide <=> D-erythro-1-(Imidazol-4-yl)glycerol 3-phosphate. N-(5'-Phospho-D-1'-ribulosylformimino)-5-amino-1-(5''-phospho-D-ribosyl)-4-imidazolecarboxamide + L-Glutamine <=> D-erythro-1-(Imidazol-4-yl)glycerol 3-phosphate + 1-(5'-Phosphoribosyl)-5-amino-4-imidazolecarboxamide + L-Glutamate (R04558, EC 4.3.2.10). Catalysed by imidazole glycerol-phosphate synthase subunit HisF: C813_00065; imidazole glycerol-phosphate synthase subunit HisH: C813_00075.
6. D-erythro-1-(Imidazol-4-yl)glycerol 3-phosphate <=> 3-(Imidazol-4-yl)-2-oxopropyl phosphate. D-erythro-1-(Imidazol-4-yl)glycerol 3-phosphate <=> 3-(Imidazol-4-yl)-2-oxopropyl phosphate + H2O (R03457, EC 4.2.1.19). Catalysed by imidazoleglycerol-phosphate dehydratase / histidinol-phosphatase: C813_00080.
7. 3-(Imidazol-4-yl)-2-oxopropyl phosphate <=> L-Histidinol phosphate. L-Histidinol phosphate + 2-Oxoglutarate <=> 3-(Imidazol-4-yl)-2-oxopropyl phosphate + L-Glutamate (R03243, EC 2.6.1.9). Catalysed by histidinol-phosphate aminotransferase: C813_00085.
8. L-Histidinol phosphate <=> L-Histidinol. L-Histidinol phosphate + H2O <=> L-Histidinol + Orthophosphate (R03013, EC 3.1.3.15). Catalysed by imidazoleglycerol-phosphate dehydratase / histidinol-phosphatase: C813_00080.
9. L-Histidinol <=> L-Histidinal. L-Histidinol + NAD+ <=> L-Histidinal + NADH + H+ (R03012, EC 1.1.1.23). Catalysed by histidinol dehydrogenase: C813_00090.
10. L-Histidinal <=> L-Histidine. L-Histidinal + H2O + NAD+ <=> L-Histidine + NADH + H+ (R01163, EC 1.1.1.23). Catalysed by histidinol dehydrogenase: C813_00090.

[Glycolysis (Embden-Meyerhof pathway), glucose => pyruvate (module M00001, complete in this genome)]
1. alpha-D-Glucose <=> alpha-D-Glucose 6-phosphate. ATP + alpha-D-Glucose <=> ADP + alpha-D-Glucose 6-phosphate (R01786, EC 2.7.1.2). Catalysed by glucokinase: C813_22770.
2. alpha-D-Glucose 6-phosphate <=> D-Fructose 6-phosphate (R13199, EC 5.3.1.9). Catalysed by glucose-6-phosphate isomerase: C813_13920.
3. D-Fructose 6-phosphate <=> D-Fructose 1,6-bisphosphate. ATP + D-Fructose 6-phosphate <=> ADP + D-Fructose 1,6-bisphosphate (R00756, EC 2.7.1.11). Catalysed by 6-phosphofructokinase 1: C813_14940; 6-phosphofructokinase 2: C813_04950.
4. D-Fructose 1,6-bisphosphate <=> Glycerone phosphate + D-Glyceraldehyde 3-phosphate (R01068, EC 4.1.2.13). Catalysed by fructose-bisphosphate aldolase, class II: C813_13470, C813_19530; fructose-bisphosphate aldolase, class I: C813_23885.
5. Glycerone phosphate <=> D-Glyceraldehyde 3-phosphate. D-Glyceraldehyde 3-phosphate <=> Glycerone phosphate (R01015, EC 5.3.1.1). Catalysed by triosephosphate isomerase (TIM): C813_14920.
6. D-Glyceraldehyde 3-phosphate <=> 3-Phospho-D-glyceroyl phosphate. D-Glyceraldehyde 3-phosphate + Orthophosphate + NAD+ <=> 3-Phospho-D-glyceroyl phosphate + NADH + H+ (R01061, EC 1.2.1.12). Catalysed by glyceraldehyde 3-phosphate dehydrogenase (phosphorylating): C813_01705, C813_02870, C813_05125.
7. 3-Phospho-D-glyceroyl phosphate <=> 3-Phospho-D-glycerate. ATP + 3-Phospho-D-glycerate <=> ADP + 3-Phospho-D-glyceroyl phosphate (R01512, EC 2.7.2.3). Catalysed by phosphoglycerate kinase: C813_19525.
8. 3-Phospho-D-glycerate <=> 2-Phospho-D-glycerate. 2-Phospho-D-glycerate <=> 3-Phospho-D-glycerate (R01518, EC 5.4.2.11, 5.4.2.12). Catalysed by 2,3-bisphosphoglycerate-dependent phosphoglycerate mutase: gpmA (C813_07990); 2,3-bisphosphoglycerate-independent phosphoglycerate mutase: C813_16170; 2,3-bisphosphoglycerate-dependent phosphoglycerate mutase: C813_11685.
9. 2-Phospho-D-glycerate <=> Phosphoenolpyruvate. 2-Phospho-D-glycerate <=> Phosphoenolpyruvate + H2O (R00658, EC 4.2.1.11). Catalysed by enolase 1/2/3: C813_10550.
10. Phosphoenolpyruvate <=> Pyruvate. ATP + Pyruvate <=> ADP + Phosphoenolpyruvate (R00200, EC 2.7.1.40). Catalysed by pyruvate kinase: C813_01040, C813_04745.

[Lysine biosynthesis, succinyl-DAP pathway, aspartate => lysine (module M00016, complete in this genome)]
1. L-Aspartate <=> 4-Phospho-L-aspartate. ATP + L-Aspartate <=> ADP + 4-Phospho-L-aspartate (R00480, EC 2.7.2.4). Catalysed by aspartate kinase: C813_03675, C813_13925; bifunctional aspartokinase / homoserine dehydrogenase 1: C813_11640; bifunctional aspartokinase / homoserine dehydrogenase 2: C813_14825.
2. 4-Phospho-L-aspartate <=> L-Aspartate 4-semialdehyde. L-Aspartate 4-semialdehyde + Orthophosphate + NADP+ <=> 4-Phospho-L-aspartate + NADPH + H+ (R02291, EC 1.2.1.11). Catalysed by aspartate-semialdehyde dehydrogenase: C813_17065.
3. L-Aspartate 4-semialdehyde <=> (2S,4S)-4-Hydroxy-2,3,4,5-tetrahydrodipicolinate. L-Aspartate 4-semialdehyde + Pyruvate <=> (2S,4S)-4-Hydroxy-2,3,4,5-tetrahydrodipicolinate + H2O (R10147, EC 4.3.3.7). Catalysed by 4-hydroxy-tetrahydrodipicolinate synthase: C813_04035, C813_15915, C813_22285.
4. (2S,4S)-4-Hydroxy-2,3,4,5-tetrahydrodipicolinate <=> 2,3,4,5-Tetrahydrodipicolinate. 2,3,4,5-Tetrahydrodipicolinate + NAD+ + H2O <=> (2S,4S)-4-Hydroxy-2,3,4,5-tetrahydrodipicolinate + NADH + H+ (R04198, EC 1.17.1.8). Catalysed by 4-hydroxy-tetrahydrodipicolinate reductase: C813_11530. Alternatively: 2,3,4,5-Tetrahydrodipicolinate + NADP+ + H2O <=> (2S,4S)-4-Hydroxy-2,3,4,5-tetrahydrodipicolinate + NADPH + H+ (R04199, EC 1.17.1.8). Catalysed by 4-hydroxy-tetrahydrodipicolinate reductase: C813_11530.
5. 2,3,4,5-Tetrahydrodipicolinate <=> N-Succinyl-2-L-amino-6-oxoheptanedioate. Succinyl-CoA + 2,3,4,5-Tetrahydrodipicolinate + H2O <=> CoA + N-Succinyl-2-L-amino-6-oxoheptanedioate (R04365, EC 2.3.1.117). Catalysed by 2,3,4,5-tetrahydropyridine-2,6-dicarboxylate N-succinyltransferase: C813_10960.
6. N-Succinyl-2-L-amino-6-oxoheptanedioate <=> N-Succinyl-LL-2,6-diaminoheptanedioate. N-Succinyl-LL-2,6-diaminoheptanedioate + 2-Oxoglutarate <=> N-Succinyl-2-L-amino-6-oxoheptanedioate + L-Glutamate (R04475, EC 2.6.1.17). Catalysed by acetylornithine/N-succinyldiaminopimelate aminotransferase: C813_17345.
7. N-Succinyl-LL-2,6-diaminoheptanedioate <=> LL-2,6-Diaminoheptanedioate. N-Succinyl-LL-2,6-diaminoheptanedioate + H2O <=> Succinate + LL-2,6-Diaminoheptanedioate (R02734, EC 3.5.1.18). Catalysed by succinyl-diaminopimelate desuccinylase: C813_22320.
8. LL-2,6-Diaminoheptanedioate <=> meso-2,6-Diaminoheptanedioate (R02735, EC 5.1.1.7). Catalysed by diaminopimelate epimerase: C813_14485.
9. meso-2,6-Diaminoheptanedioate <=> L-Lysine. meso-2,6-Diaminoheptanedioate <=> L-Lysine + CO2 (R00451, EC 4.1.1.20). Catalysed by diaminopimelate decarboxylase: C813_26070.

[Methionine biosynthesis, aspartate => homoserine => methionine (module M00017, complete in this genome)]
1. L-Aspartate <=> 4-Phospho-L-aspartate. Reaction R00480 (C813_03675, C813_13925, C813_11640, C813_14825), as in step 1 of module M00016.
2. 4-Phospho-L-aspartate <=> L-Aspartate 4-semialdehyde. Reaction R02291 (C813_17065), as in step 2 of module M00016.
3. L-Aspartate 4-semialdehyde <=> L-Homoserine. L-Homoserine + NAD+ <=> L-Aspartate 4-semialdehyde + NADH + H+ (R01773, EC 1.1.1.3). Catalysed by bifunctional aspartokinase / homoserine dehydrogenase 1: C813_11640; bifunctional aspartokinase / homoserine dehydrogenase 2: C813_14825. Alternatively: L-Homoserine + NADP+ <=> L-Aspartate 4-semialdehyde + NADPH + H+ (R01775, EC 1.1.1.3). Catalysed by bifunctional aspartokinase / homoserine dehydrogenase 1: C813_11640; bifunctional aspartokinase / homoserine dehydrogenase 2: C813_14825.
4. L-Homoserine <=> O-Succinyl-L-homoserine. Succinyl-CoA + L-Homoserine <=> CoA + O-Succinyl-L-homoserine (R01777, EC 2.3.1.46). Catalysed by homoserine O-succinyltransferase/O-acetyltransferase: C813_14025.
5. O-Succinyl-L-homoserine <=> L-Cystathionine. O-Succinyl-L-homoserine + L-Cysteine <=> L-Cystathionine + Succinate (R03260, EC 2.5.1.48). Catalysed by cystathionine gamma-synthase: C813_14830.
6. From the product of step 3: L-Homoserine <=> O-Phospho-L-homoserine. ATP + L-Homoserine <=> ADP + O-Phospho-L-homoserine (R01771, EC 2.7.1.39). Catalysed by homoserine kinase: C813_11635.
7. O-Phospho-L-homoserine <=> L-Cystathionine. Reaction R13363. No gene is listed for this step.
8. L-Cystathionine <=> L-Homocysteine. L-Cystathionine + H2O <=> L-Homocysteine + Ammonia + Pyruvate (R01286, EC 4.4.1.13). Catalysed by cysteine-S-conjugate beta-lyase: C813_18940; cysteine-S-conjugate beta-lyase: C813_24640.
9. L-Homocysteine <=> L-Methionine. 5-Methyltetrahydrofolate + L-Homocysteine <=> Tetrahydrofolate + L-Methionine (R00946, EC 2.1.1.13). Catalysed by 5-methyltetrahydrofolate--homocysteine methyltransferase: C813_13990. Alternatively: 5-Methyltetrahydropteroyltri-L-glutamate + L-Homocysteine <=> Tetrahydropteroyltri-L-glutamate + L-Methionine (R04405, EC 2.1.1.14). Catalysed by 5-methyltetrahydropteroyltriglutamate--homocysteine methyltransferase: C813_14395.

[Cobalamin biosynthesis, cobyrinate a,c-diamide => cobalamin (module M00122, complete in this genome)]
1. Cob(II)yrinate a,c diamide <=> Adenosyl cobyrinate a,c diamide. 2 ATP + 2 Cob(II)yrinate a,c diamide + [Reduced NADPH---hemoprotein reductase] <=> 2 Triphosphate + 2 Adenosyl cobyrinate a,c diamide + [Oxidized NADPH---hemoprotein reductase] (R12184, EC 2.5.1.17). Catalysed by cob(I)alamin adenosyltransferase: C813_02435.
2. Adenosyl cobyrinate a,c diamide <=> Adenosyl cobyrinate hexaamide. Adenosyl cobyrinate a,c diamide + 4 L-Glutamine + 4 ATP + 4 H2O <=> Adenosyl cobyrinate hexaamide + 4 L-Glutamate + 4 Orthophosphate + 4 ADP (R05225, EC 6.3.5.10). Catalysed by adenosylcobyric acid synthase: C813_24160.
3. Adenosyl cobyrinate hexaamide <=> Adenosyl cobinamide. ATP + Adenosyl cobyrinate hexaamide + (R)-1-Aminopropan-2-ol <=> ADP + Orthophosphate + Adenosyl cobinamide (R07302, EC 6.3.1.10). Catalysed by adenosylcobinamide-phosphate synthase: C813_00160.
4. Adenosyl cobinamide <=> Adenosyl cobinamide phosphate. Adenosyl cobinamide + ATP <=> Adenosyl cobinamide phosphate + ADP (R05221, EC 2.7.1.156). Catalysed by adenosylcobinamide kinase / adenosylcobinamide-phosphate guanylyltransferase: C813_00220. Alternatively: Adenosyl cobinamide + GTP <=> Adenosyl cobinamide phosphate + GDP (R06558, EC 2.7.1.156). Catalysed by adenosylcobinamide kinase / adenosylcobinamide-phosphate guanylyltransferase: C813_00220.
* Alternative to steps 3-4: Adenosyl cobyrinate hexaamide <=> Adenosyl cobinamide phosphate. Adenosyl cobyrinate hexaamide + D-1-Aminopropan-2-ol O-phosphate + ATP <=> Adenosyl cobinamide phosphate + ADP + Orthophosphate (R06529, EC 6.3.1.10). Catalysed by adenosylcobinamide-phosphate synthase: C813_00160.
5. Adenosyl cobinamide phosphate <=> Adenosine-GDP-cobinamide. Adenosyl cobinamide phosphate + GTP <=> Adenosine-GDP-cobinamide + Diphosphate (R05222, EC 2.7.7.62). Catalysed by adenosylcobinamide kinase / adenosylcobinamide-phosphate guanylyltransferase: C813_00220.
6. New starting compound: Dimethylbenzimidazole <=> N1-(5-Phospho-alpha-D-ribosyl)-5,6-dimethylbenzimidazole. Nicotinate D-ribonucleotide + Dimethylbenzimidazole <=> Nicotinate + N1-(5-Phospho-alpha-D-ribosyl)-5,6-dimethylbenzimidazole + H+ (R04148, EC 2.4.2.21). Catalysed by nicotinate-nucleotide--dimethylbenzimidazole phosphoribosyltransferase: C813_00230.
7. N1-(5-Phospho-alpha-D-ribosyl)-5,6-dimethylbenzimidazole <=> alpha-Ribazole. N1-(5-Phospho-alpha-D-ribosyl)-5,6-dimethylbenzimidazole + H2O <=> alpha-Ribazole + Orthophosphate (R04594, EC 3.1.3.73). Catalysed by alpha-ribazole phosphatase: C813_08435.
8. Adenosine-GDP-cobinamide + alpha-Ribazole <=> Cobamide coenzyme. Cobamide coenzyme + GMP <=> Adenosine-GDP-cobinamide + alpha-Ribazole (R05223, EC 2.7.8.26). Catalysed by adenosylcobinamide-GDP ribazoletransferase: cobS (C813_00225).

[Pimeloyl-ACP biosynthesis, BioC-BioH pathway, malonyl-ACP => pimeloyl-ACP (module M00572, complete in this genome)]
1. Malonyl-[acyl-carrier protein] <=> Malonyl-[acp] methyl ester. S-Adenosyl-L-methionine + Malonyl-[acyl-carrier protein] <=> S-Adenosyl-L-homocysteine + Malonyl-[acp] methyl ester (R09543, EC 2.1.1.197). Catalysed by malonyl-CoA O-methyltransferase: C813_07890.
2. Malonyl-[acp] methyl ester <=> 3-Ketoglutaryl-[acp] methyl ester. Malonyl-[acp] methyl ester + Malonyl-[acyl-carrier protein] <=> 3-Ketoglutaryl-[acp] methyl ester + CO2 + Acyl-carrier protein (R10115, EC 2.3.1.179, 2.3.1.41). Catalysed by 3-oxoacyl-[acyl-carrier-protein] synthase I: C813_22945; 3-oxoacyl-[acyl-carrier-protein] synthase II: C813_05575, C813_10750.
3. 3-Ketoglutaryl-[acp] methyl ester <=> 3-Hydroxyglutaryl-[acp] methyl ester. 3-Ketoglutaryl-[acp] methyl ester + NADPH + H+ <=> 3-Hydroxyglutaryl-[acp] methyl ester + NADP+ (R10116, EC 1.1.1.100). Catalysed by 3-oxoacyl-[acyl-carrier protein] reductase: fabG, C813_06045, C813_06525, C813_08835.
4. 3-Hydroxyglutaryl-[acp] methyl ester <=> Enoylglutaryl-[acp] methyl ester. 3-Hydroxyglutaryl-[acp] methyl ester <=> Enoylglutaryl-[acp] methyl ester + H2O (R10117, EC 4.2.1.59). Catalysed by 3-hydroxyacyl-[acyl-carrier-protein] dehydratase: C813_10890.
5. Enoylglutaryl-[acp] methyl ester <=> Glutaryl-[acp] methyl ester. Enoylglutaryl-[acp] methyl ester + NADPH + H+ <=> Glutaryl-[acp] methyl ester + NADP+ (R10118, EC 1.3.1.10). Catalysed by enoyl-[acyl-carrier protein] reductase I: C813_02550.
6. Glutaryl-[acp] methyl ester <=> 3-Ketopimeloyl-[acp] methyl ester. Glutaryl-[acp] methyl ester + Malonyl-[acyl-carrier protein] <=> 3-Ketopimeloyl-[acp] methyl ester + CO2 + Acyl-carrier protein (R10119, EC 2.3.1.179, 2.3.1.41). Catalysed by 3-oxoacyl-[acyl-carrier-protein] synthase I: C813_22945; 3-oxoacyl-[acyl-carrier-protein] synthase II: C813_05575, C813_10750.
7. 3-Ketopimeloyl-[acp] methyl ester <=> 3-Hydroxypimeloyl-[acp] methyl ester. 3-Ketopimeloyl-[acp] methyl ester + NADPH + H+ <=> 3-Hydroxypimeloyl-[acp] methyl ester + NADP+ (R10120, EC 1.1.1.100). Catalysed by 3-oxoacyl-[acyl-carrier protein] reductase: fabG, C813_06045, C813_06525, C813_08835.
8. 3-Hydroxypimeloyl-[acp] methyl ester <=> Enoylpimeloyl-[acp] methyl ester. 3-Hydroxypimeloyl-[acp] methyl ester <=> Enoylpimeloyl-[acp] methyl ester + H2O (R10121, EC 4.2.1.59). Catalysed by 3-hydroxyacyl-[acyl-carrier-protein] dehydratase: C813_10890.
9. Enoylpimeloyl-[acp] methyl ester <=> Pimeloyl-[acyl-carrier protein] methyl ester. Enoylpimeloyl-[acp] methyl ester + NADPH + H+ <=> Pimeloyl-[acyl-carrier protein] methyl ester + NADP+ (R10122, EC 1.3.1.10). Catalysed by enoyl-[acyl-carrier protein] reductase I: C813_02550.
10. Pimeloyl-[acyl-carrier protein] methyl ester <=> Pimeloyl-[acyl-carrier protein]. Pimeloyl-[acyl-carrier protein] methyl ester + H2O <=> Pimeloyl-[acyl-carrier protein] + Methanol (R09725, EC 3.1.1.85). Catalysed by pimeloyl-[acyl-carrier protein] methyl ester esterase: C813_17155.

[Riboflavin biosynthesis, plants and bacteria, GTP => riboflavin/FMN/FAD (module M00125, complete in this genome)]
1. GTP <=> 2,5-Diamino-6-(5-phospho-D-ribosylamino)pyrimidin-4(3H)-one. GTP + 4 H2O <=> Formate + 2,5-Diamino-6-(5-phospho-D-ribosylamino)pyrimidin-4(3H)-one + 2 Orthophosphate (R00425, EC 3.5.4.25). Catalysed by GTP cyclohydrolase II: C813_02475.
2. 2,5-Diamino-6-(5-phospho-D-ribosylamino)pyrimidin-4(3H)-one <=> 5-Amino-6-(5'-phosphoribosylamino)uracil. 2,5-Diamino-6-(5-phospho-D-ribosylamino)pyrimidin-4(3H)-one + H2O <=> 5-Amino-6-(5'-phosphoribosylamino)uracil + Ammonia (R03459, EC 3.5.4.26). Catalysed by diaminohydroxyphosphoribosylaminopyrimidine deaminase / 5-amino-6-(5-phosphoribosylamino)uracil reductase: C813_25225.
3. 5-Amino-6-(5'-phosphoribosylamino)uracil <=> 5-Amino-6-(5'-phospho-D-ribitylamino)uracil. 5-Amino-6-(5'-phospho-D-ribitylamino)uracil + NADP+ <=> 5-Amino-6-(5'-phosphoribosylamino)uracil + NADPH + H+ (R03458, EC 1.1.1.193). Catalysed by diaminohydroxyphosphoribosylaminopyrimidine deaminase / 5-amino-6-(5-phosphoribosylamino)uracil reductase: C813_25225.
4. 5-Amino-6-(5'-phospho-D-ribitylamino)uracil <=> 5-Amino-6-(1-D-ribitylamino)uracil. 5-Amino-6-(5'-phospho-D-ribitylamino)uracil + H2O <=> 5-Amino-6-(1-D-ribitylamino)uracil + Orthophosphate (R07280, EC 3.1.3.104). Catalysed by FMN hydrolase / 5-amino-6-(5-phospho-D-ribitylamino)uracil phosphatase: C813_14470.
5. New starting compound: D-Ribulose 5-phosphate <=> L-3,4-Dihydroxybutan-2-one 4-phosphate. D-Ribulose 5-phosphate <=> L-3,4-Dihydroxybutan-2-one 4-phosphate + Formate (R07281, EC 4.1.99.12). Catalysed by 3,4-dihydroxy 2-butanone 4-phosphate synthase: C813_18760.
6. 5-Amino-6-(1-D-ribitylamino)uracil + L-3,4-Dihydroxybutan-2-one 4-phosphate <=> 6,7-Dimethyl-8-(D-ribityl)lumazine. 5-Amino-6-(1-D-ribitylamino)uracil + L-3,4-Dihydroxybutan-2-one 4-phosphate <=> 6,7-Dimethyl-8-(D-ribityl)lumazine + 2 H2O + Orthophosphate (R04457, EC 2.5.1.78). Catalysed by 6,7-dimethyl-8-ribityllumazine synthase: C813_09970.
7. 6,7-Dimethyl-8-(D-ribityl)lumazine <=> Riboflavin. 2 6,7-Dimethyl-8-(D-ribityl)lumazine <=> Riboflavin + 5-Amino-6-(1-D-ribitylamino)uracil (R00066, EC 2.5.1.9). Catalysed by riboflavin synthase: C813_04705.
8. Riboflavin <=> FMN. ATP + Riboflavin <=> ADP + FMN (R00549, EC 2.7.1.26). Catalysed by riboflavin kinase / FMN adenylyltransferase: C813_11570.
9. FMN <=> FAD. ATP + FMN <=> Diphosphate + FAD (R00161, EC 2.7.7.2). Catalysed by riboflavin kinase / FMN adenylyltransferase: C813_11570.

[Menaquinone biosynthesis, chorismate (+ polyprenyl-PP) => menaquinol (module M00116, complete in this genome)]
1. Chorismate <=> Isochorismate (R01717, EC 5.4.4.2). Catalysed by isochorismate synthase: C813_08870; menaquinone-specific isochorismate synthase: C813_23210.
2. Isochorismate <=> 2-Succinyl-5-enolpyruvyl-6-hydroxy-3-cyclohexene-1-carboxylate. Isochorismate + 2-Oxoglutarate <=> 2-Succinyl-5-enolpyruvyl-6-hydroxy-3-cyclohexene-1-carboxylate + CO2 (R08165, EC 2.2.1.9). Catalysed by 2-succinyl-5-enolpyruvyl-6-hydroxy-3-cyclohexene-1-carboxylate synthase: C813_23215.
3. 2-Succinyl-5-enolpyruvyl-6-hydroxy-3-cyclohexene-1-carboxylate <=> (1R,6R)-6-Hydroxy-2-succinylcyclohexa-2,4-diene-1-carboxylate. 2-Succinyl-5-enolpyruvyl-6-hydroxy-3-cyclohexene-1-carboxylate <=> (1R,6R)-6-Hydroxy-2-succinylcyclohexa-2,4-diene-1-carboxylate + Pyruvate (R08166, EC 4.2.99.20). Catalysed by 2-succinyl-6-hydroxy-2,4-cyclohexadiene-1-carboxylate synthase: C813_23220.
4. (1R,6R)-6-Hydroxy-2-succinylcyclohexa-2,4-diene-1-carboxylate <=> 2-Succinylbenzoate. 2-Succinylbenzoate + H2O <=> (1R,6R)-6-Hydroxy-2-succinylcyclohexa-2,4-diene-1-carboxylate (R04031, EC 4.2.1.113). Catalysed by o-succinylbenzoate synthase: C813_26310.
5. 2-Succinylbenzoate <=> 2-Succinylbenzoyl-CoA. ATP + 2-Succinylbenzoate + CoA <=> AMP + Diphosphate + 2-Succinylbenzoyl-CoA (R04030, EC 6.2.1.26). Catalysed by o-succinylbenzoate---CoA ligase: C813_23235.
6. 2-Succinylbenzoyl-CoA <=> 1,4-Dihydroxy-2-naphthoyl-CoA. 2-Succinylbenzoyl-CoA <=> 1,4-Dihydroxy-2-naphthoyl-CoA + H2O (R07263, EC 4.1.3.36). Catalysed by naphthoate synthase: C813_23225.
7. 1,4-Dihydroxy-2-naphthoyl-CoA <=> 1,4-Dihydroxy-2-naphthoate. 1,4-Dihydroxy-2-naphthoyl-CoA + H2O <=> 1,4-Dihydroxy-2-naphthoate + CoA (R07262, EC 3.1.2.28). Catalysed by 1,4-dihydroxy-2-naphthoyl-CoA hydrolase: C813_04815.
8. 1,4-Dihydroxy-2-naphthoate + all-trans-Polyprenyl diphosphate <=> Demethylmenaquinol. all-trans-Polyprenyl diphosphate + 1,4-Dihydroxy-2-naphthoate <=> Demethylmenaquinol + Diphosphate + CO2 (R10757, EC 2.5.1.74). Catalysed by 1,4-dihydroxy-2-naphthoate polyprenyltransferase: C813_14875.
9. Demethylmenaquinol <=> Menaquinol. Demethylmenaquinol + S-Adenosyl-L-methionine <=> Menaquinol + S-Adenosyl-L-homocysteine (R09736, EC 2.1.1.163). Catalysed by demethylmenaquinone methyltransferase / 2-methoxy-6-polyprenyl-1,4-benzoquinol methylase: C813_14375.

[Ubiquinone biosynthesis, prokaryotes, chorismate (+ polyprenyl-PP) => ubiquinol (module M00117, complete in this genome)]
1. Chorismate <=> 4-Hydroxybenzoate. 4-Hydroxybenzoate + Pyruvate <=> Chorismate (R01302, EC 4.1.3.40). Catalysed by chorismate lyase: C813_13850.
2. 4-Hydroxybenzoate + all-trans-Polyprenyl diphosphate <=> 4-Hydroxy-3-polyprenylbenzoate. all-trans-Polyprenyl diphosphate + 4-Hydroxybenzoate <=> 4-Hydroxy-3-polyprenylbenzoate + Diphosphate (R05000, EC 2.5.1.39). Catalysed by 4-hydroxybenzoate polyprenyltransferase: C813_13845.
3. 4-Hydroxy-3-polyprenylbenzoate <=> 2-Polyprenylphenol. 2-Polyprenylphenol + CO2 <=> 4-Hydroxy-3-polyprenylbenzoate (R04985, EC 4.1.1.98). Catalysed by 4-hydroxy-3-polyprenylbenzoate decarboxylase: C813_14335; flavin prenyltransferase: C813_23010.
4. 2-Polyprenylphenol <=> 2-Polyprenyl-6-hydroxyphenol. 2-Polyprenylphenol + NADPH + H+ + Oxygen <=> 2-Polyprenyl-6-hydroxyphenol + NADP+ + H2O (R08768, EC 1.14.13.240). Catalysed by 2-polyprenylphenol 6-hydroxylase: C813_19595.
5. 2-Polyprenyl-6-hydroxyphenol <=> 2-Polyprenyl-6-methoxyphenol. 2-Polyprenyl-6-hydroxyphenol + S-Adenosyl-L-methionine <=> 2-Polyprenyl-6-methoxyphenol + S-Adenosyl-L-homocysteine (R08769, EC 2.1.1.222). Catalysed by 2-polyprenyl-6-hydroxyphenyl methylase / 3-demethylubiquinone-9 3-methyltransferase: C813_23305.
6. 2-Polyprenyl-6-methoxyphenol <=> 2-Methoxy-6-all-trans-polyprenyl-1,4-benzoquinol. 2-Polyprenyl-6-methoxyphenol + Oxygen <=> 2-Methoxy-6-all-trans-polyprenyl-1,4-benzoquinol + H2O (R12658, EC 1.14.13.-). Catalysed by 2-octaprenyl-6-methoxyphenol hydroxylase: C813_19590.
